Glycolysis / Gluconeogenesis in Ruminococcus sp. CAG:563 (metagenomic species pangenome msp_0708)
Subsystem of Gut microbiome atlas model msp_0708, a genome-scale metabolic model of Ruminococcus sp. CAG:563 (metagenomic species pangenome msp_0708). It holds 20 reactions.
The model file names no subsystems; reactions are grouped by the subsystem or pathway that their identifiers have in BiGG, VMH, KEGG or MetaCyc, so a group may be only a fragment of its pathway.

- Oxaloacetate + GTP + H+ => CO2 + GDP + Phosphoenolpyruvate in the cytosol. GTP:oxaloacetate carboxy-lyase (transphosphorylating) (EC 4.1.1.32), no gene assigned.
- ADP + Phosphoenolpyruvate => ATP + Pyruvate in the cytosol. ATP:pyruvate O2-phosphotransferase (EC 2.7.1.40), no gene assigned.
- Pyruvate + TPP + H+ => CO2 + 2-Hydroxyethyl-ThPP in the cytosol. pyruvate:thiamin diphosphate acetaldehydetransferase (EC 1.2.4.1, 2.2.1.6, 4.1.1.1), no gene assigned.
- NADH + Pyruvate + H+ => NAD + L-Lactate in the cytosol. (S)-Lactate:NAD+ oxidoreductase (EC 1.1.1.27), no gene assigned.
- CoA + Pyruvate + 2 Oxidizedferredoxin => CO2 + Acetyl-CoA + 2 H+ + 2 Reducedferredoxin in the cytosol. pyruvate:ferredoxin 2-oxidoreductase (CoA-acetylating) (EC 1.2.7.1), no gene assigned.
- Oxaloacetate + H+ + ITP => CO2 + Phosphoenolpyruvate + IDP in the cytosol. ITP:oxaloacetate carboxy-lyase (transphosphorylating) (EC 4.1.1.32), no gene assigned.
- NAD + Ethanol <=> NADH + H+ + Acetaldehyde in the cytosol. Ethanol:NAD+ oxidoreductase (EC 1.1.1.1, 1.1.1.71), no gene assigned.
- H2O + NAD + Acetaldehyde => NADH + Acetate + 2 H+ in the cytosol. Acetaldehyde:NAD+ oxidoreductase (EC 1.2.1.3, 1.2.1.5), no gene assigned.
- ATP + CoA + Acetate + H+ => PPi + AMP + Acetyl-CoA in the cytosol. Acetate:CoA ligase (AMP-forming) (EC 6.2.1.1), no gene assigned.
- Glucose-1-phosphate <=> D-glucose-6-phosphate in the cytosol. alpha-D-Glucose 1-phosphate 1,6-phosphomutase (EC 5.4.2.2, 5.4.2.5), no gene assigned.
- D-glucose-6-phosphate <=> beta-D-Glucose 6-phosphate in the cytosol. alpha-D-Glucose 6-phosphate ketol-isomerase (EC 5.1.3.15, 5.3.1.9), no gene assigned.
- beta-D-Glucose 6-phosphate <=> D-fructose-6-phosphate in the cytosol. beta-D-Glucose 6-phosphate ketol-isomerase (EC 5.3.1.9), no gene assigned.
- Glyceraldehyde3-phosphate <=> Glycerone-phosphate in the cytosol. D-Glyceraldehyde-3-phosphate ketol-isomerase (EC 5.3.1.1), no gene assigned.
- NAD + Phosphate + Glyceraldehyde3-phosphate <=> NADH + 1,3-Bisphospho-D-glycerate in the cytosol. D-Glyceraldehyde-3-phosphate:NAD+ oxidoreductase(phosphorylating) (EC 1.2.1.12, 1.2.1.13, 1.2.1.59), no gene assigned.
- ADP + 1,3-Bisphospho-D-glycerate => ATP + H+ + 3-Phosphoglycerate in the cytosol. ATP:3-phospho-D-glycerate 1-phosphotransferase (EC 2.7.2.3), no gene assigned.
- 2-Phospho-D-glycerate <=> 3-Phosphoglycerate in the cytosol. 2-Phospho-D-glycerate 2,3-phosphomutase (EC 5.4.2.1, 5.4.2.4), no gene assigned.
- D-Glucose <=> beta-D-Glucose in the cytosol. alpha-D-Glucose 1-epimerase (EC 5.1.3.3), no gene assigned.
- ATP + beta-D-Glucose => ADP + beta-D-Glucose 6-phosphate in the cytosol. ATP:D-glucose 6-phosphotransferase (EC 2.7.1.1, 2.7.1.2), no gene assigned.
- H2O + Arbutin-6P => Quinol + beta-D-Glucose 6-phosphate in the cytosol. Arbutin 6-phosphate glucohydrolase (EC 3.2.1.86), no gene assigned.
- H2O + Salicin-6P => beta-D-Glucose 6-phosphate + Saligenin in the cytosol. Salicin 6-phosphate glucohydrolase (EC 3.2.1.86), no gene assigned.